Monoterpenoid biosynthesis in Enterococcus hirae
Subsystem of 1354.41 (emmamglass/PATHGENN), a genome-scale metabolic model of Enterococcus hirae. It holds 3 reactions and 1 gene.
The model file names no subsystems; reactions are grouped by the subsystem or pathway that their identifiers have in BiGG, VMH, KEGG or MetaCyc, so a group may be only a fragment of its pathway.

reaction | equation | compartment | EC | gene rule | PMID
(-)-Limonene,NADPH:oxygen oxidoreductase (6-hydroxylating) | Limonene + NADPH + O2 + H+ -> (-)-trans-Carveol + H2O + NADP | cytosol | 1.14.13.48 | ag:AAC25032 | -
Carveol Dehydrogenase | NADP + (-)-trans-Carveol <-> Carvol + NADPH + H+ | cytosol | 1.1.1.243 | ag:AAC25032 | -
(-)-Limonene,NADPH:oxygen oxidoreductase (7-hydroxylating) | NADPH + O2 + H+ + Limonene -> Perillyl alcohol + H2O + NADP | cytosol | 1.14.13.49 | ag:AAC25032 | -